One subsystem of Path2Models BMID000000142036, a genome-scale metabolic model of Danio rerio: 7 reactions and 7 genes.
The model assigns no subsystems; reactions are grouped by the KEGG pathway of their KEGG reaction, so a group may be only a fragment of its pathway. Arrows are two-way because the pipeline did not curate directions.

1. R05351, EC 1.1.1.-
   H(+) + NADH(2-) + acetyl-CoA(4-) <-> CoA + oxirane + NAD(+)  (intracellular)
   Genes: dhrs13l1

2. ethylene oxide hydrolase, EC 3.3.2.10
   H2O + oxirane <-> ethylene glycol  (intracellular)
   Genes: ephx2

3. trans-3-Chloro-2-propene-1-ol:NAD+ oxidoreductase, EC 1.1.1.1
   H(+) + NADH(2-) + trans-3-Chloroallyl aldehyde <-> 3-chloroprop-2-en-1-ol + NAD(+)  (intracellular)
   Genes: adh5

4. cis-3-chloro-2-propene-1-ol:NAD+ oxidoreductase, EC 1.1.1.1
   H(+) + NADH(2-) + cis-3-Chloroallyl aldehyde <-> cis-3-chloroprop-2-en-1-ol + NAD(+)  (intracellular)
   Genes: adh5

5. Chloroacetaldehyde:NAD+ oxidoreductase, EC 1.2.1.-, 1.2.1.3
   2 H(+) + NADH(2-) + chloroacetate <-> chloroacetaldehyde + H2O + NAD(+)  (intracellular)
   Genes: 100332355 or aldh3a2a or aldh2.2 or aldh2.1

6. R05237, EC 1.2.1.3
   H2O + trans-3-Chloroallyl aldehyde <-> 2 H(+) + 3-chloroacrylate  (intracellular)
   Genes: 100332355 or aldh3a2a or aldh2.2 or aldh2.1

7. R05238, EC 1.2.1.3
   H2O + cis-3-Chloroallyl aldehyde <-> 2 H(+) + cis-3-Chloroacrylic acid  (intracellular)
   Genes: 100332355 or aldh3a2a or aldh2.2 or aldh2.1

Genes: dhrs13l1, adh5, 100332355, aldh3a2a, aldh2.2, aldh2.1, ephx2

Subsystem: Chloroalkane and chloroalkene degradation